Organism: Homo sapiens
Category: Metabolic

## Reactions and transport
1. NADH + Dihydroxyacetone phosphate + Hydrogen Ion => NAD + Glycerol 3-phosphate; catalyst: Glycerol-3-phosphate dehydrogenase [NAD(+)], cytoplasmic (GPD1)
2. Dihomo-gamma-Linolenoyl-CoA + Glycerol 3-phosphate => Coenzyme A + LPA(20:3(8Z,11Z,14Z)/0:0); catalyst: Glycerol-3-phosphate acyltransferase 1, mitochondrial (GPAM)
3. Palmityl-CoA + LPA(20:3(8Z,11Z,14Z)/0:0) => Coenzyme A + PA(20:3(8Z,11Z,14Z)/16:0); catalyst: 1-acyl-sn-glycerol-3-phosphate acyltransferase alpha (AGPAT1)
4. Water + PA(20:3(8Z,11Z,14Z)/16:0) => Phosphate + DG(20:3(8Z,11Z,14Z)/16:0/0:0); catalyst: Phosphatidate phosphatase LPIN1 (LPIN1)
5. Eicosatetraenoyl-CoA + DG(20:3(8Z,11Z,14Z)/16:0/0:0) => Coenzyme A + TG(20:3(8Z,11Z,14Z)/16:0/20:4(8Z,11Z,14Z,17Z)); catalyst: Diacylglycerol O-acyltransferase 1 (DGAT1)

## Linked pathways
Glycolysis via Dihydroxyacetone phosphate

## Proteins
Glycerol-3-phosphate acyltransferase 1, mitochondrial (GPAM, Q9HCL2); Glycerol-3-phosphate dehydrogenase [NAD(+)], cytoplasmic (GPD1, P21695); 1-acyl-sn-glycerol-3-phosphate acyltransferase alpha (AGPAT1, Q99943); Diacylglycerol O-acyltransferase 1 (DGAT1, O75907); Phosphatidate phosphatase LPIN1 (LPIN1, Q14693)

## Metabolites
Coenzyme A; DG(20:3(8Z,11Z,14Z)/16:0/0:0); Dihomo-gamma-Linolenoyl-CoA; Dihydroxyacetone phosphate; Eicosatetraenoyl-CoA; Glycerol 3-phosphate; Hydrogen Ion; LPA(20:3(8Z,11Z,14Z)/0:0); NAD; NADH; PA(20:3(8Z,11Z,14Z)/16:0); Palmityl-CoA; Phosphate; TG(20:3(8Z,11Z,14Z)/16:0/20:4(8Z,11Z,14Z,17Z)); Water

## Description
A triglyceride (TG, triacylglycerol, TAG, or triacylglyceride) is an ester derived from glycerol and three fatty acids. Triglycerides are the main constituents of body fat in humans and other animals, as well as vegetable fat. They are also present in the blood to enable the bidirectional transference of adipose fat and blood glucose from the liver, and are a major component of human skin oils. (Wikipedia) De novo biosynthesis of triglycerides is also known as the phosphatidic acid pathway, and it is mainly associated with the liver and adipose tissue. All membrane-localized enzymes are coloured dark green in the image. First, dihydroxyacetone phosphate (or glycerone phosphate) from glycolysis is used by the cytosolic enzyme glycerol-3-phosphate dehydrogenase [NAD(+)] to synthesize sn-glycerol 3-phosphate. Second, the mitochondrial outer membrane enzyme glycerol-3-phosphate acyltransferase esterifies an acyl-group to the sn-1 position of sn-glycerol 3-phosphate to form 1-acyl-sn-glycerol 3-phosphate (lysophosphatidic acid or LPA). The next three steps are localized to the endoplasmic reticulum membrane. The enzyme 1-acyl-sn-glycerol-3-phosphate acyltransferase converts LPA into phosphatidic acid (1,2-diacyl-sn-glycerol 3-phosphate) by esterifying an acyl-group to the sn-2 position of the glycerol backbone. Next, magnesium-dependent phosphatidate phosphatase catalyzes the conversion of phosphatidic acid into diacylglycerol. Last, the enzyme diacylglycerol O-acyltransferase synthesizes triacylglycerol from diacylglycerol and a fatty acyl-CoA.

## References
PMID 18238778, PMID 21873652, PMID 16214399, PMID 8944226, PMID 24549054, PMID 7772607, PMID 14702039, PMID 17974005

Pathway: De Novo Triacylglycerol Biosynthesis TG(20:3(8Z,11Z,14Z)/16:0/20:4(8Z,11Z,14Z,17Z)) (SMP0034981, PW035883)